AGORA2 Acinetobacter baumannii OIFC035: Glycerophospholipid metabolism (part 2 of 2)
Organism: Acinetobacter baumannii OIFC035
182 reactions and 24 genes.

- CTP + H+ + 1,2-diisotetradecanoyl-sn-glycerol 3-phosphate (12-methyl-tridecanoyl, iso-C14) -> CDP-1,2-diisotetradecanoylglycerol (12-methyl-tridecanoyl, iso-C14) + Diphosphate in the cytosol. isotetradecanoyl-phosphatidate cytidylyltransferase (EC 2.7.7.41), encoded by ACIN5035_RS13865.
- CDP-1,2-diisotetradecanoylglycerol (12-methyl-tridecanoyl, iso-C14) + Glycerol 3-phosphate -> CMP + H+ + Phosphatidylglycerophosphate (12-methyltridecanoyl, iso-C14) in the cytosol. isotetradecanoyl-CDPdiacylglycerolsn-glycerol-3-phosphate 3-phosphatidyltransferase (EC 2.7.8.5), encoded by ACIN5035_RS11635.
- H2O + Phosphatidylglycerophosphate (12-methyltridecanoyl, iso-C14) -> Phosphatidylglycerol (12-methyltridecanoyl, iso-C14) + phosphate in the cytosol. isotetradecanoyl-Phosphatidylglycerophosphate phosphohydrolase (EC 3.1.3.27), encoded by ACIN5035_RS0103970.
- CDP-1,2-diisotetradecanoylglycerol (12-methyl-tridecanoyl, iso-C14) + L-serine -> CMP + H+ + Phosphatidylserine (12-methyl-tridecanoyl, iso-C14) in the cytosol. isotetradecanoyl-CDPdiacylglycerol-serine O-phosphatidyltransferase (EC 2.7.8.8), encoded by ACIN5035_RS19155.
- H+ + Phosphatidylserine (12-methyl-tridecanoyl, iso-C14) -> CO2 + Phosphatidylethanolamine (12-methyl-tridecanoyl, iso-C14) in the cytosol. isotetradecanoyl-phosphatidylserine decarboxylase (EC 4.1.1.65), encoded by ACIN5035_RS08555.
- Glycerol 3-phosphate + H+ + fa3coa,Iso-C15:0 CoA Isopentadecanoyl-CoA -> 1-isopentadecanoyl-sn-glycerol 3-phosphate (13-methyl-tetradecanoyl, iso-C15) + CoA in the cytosol. isopentadecanoyl-glycerol-3-phosphate O-acyltransferase (EC 2.3.1.15), encoded by ACIN5035_RS19445.
- 1-isopentadecanoyl-sn-glycerol 3-phosphate (13-methyl-tetradecanoyl, iso-C15) + fa3coa,Iso-C15:0 CoA Isopentadecanoyl-CoA -> CoA + H+ + 1,2-diisopentadecanoyl-sn-glycerol 3-phosphate (13-methyl-tetradecanoyl, iso-C15) in the cytosol. isopentadecanoyl-1-acylglycerol-3-phosphate O-acyltransferase (EC 2.3.1.51), encoded by ACIN5035_RS21220 or ACIN5035_RS20905.
- CTP + H+ + 1,2-diisopentadecanoyl-sn-glycerol 3-phosphate (13-methyl-tetradecanoyl, iso-C15) -> CDP-1,2-diisopentadecanoylglycerol (13-methyl-tetradecanoyl, iso-C15) + Diphosphate in the cytosol. isopentadecanoyl-phosphatidate cytidylyltransferase (EC 2.7.7.41), encoded by ACIN5035_RS13865.
- CDP-1,2-diisopentadecanoylglycerol (13-methyl-tetradecanoyl, iso-C15) + Glycerol 3-phosphate -> CMP + H+ + Phosphatidylglycerophosphate (13-methyltetradecanoyl, iso-C15) in the cytosol. isopentadecanoyl-CDPdiacylglycerolsn-glycerol-3-phosphate 3-phosphatidyltransferase (EC 2.7.8.5), encoded by ACIN5035_RS11635.
- H2O + Phosphatidylglycerophosphate (13-methyltetradecanoyl, iso-C15) -> Phosphatidylglycerol (13-methyltetradecanoyl, iso-C15) + phosphate in the cytosol. isopentadecanoyl-Phosphatidylglycerophosphate phosphohydrolase (EC 3.1.3.27), encoded by ACIN5035_RS0103970.
- CDP-1,2-diisopentadecanoylglycerol (13-methyl-tetradecanoyl, iso-C15) + L-serine -> CMP + H+ + Phosphatidylserine (13-methyl-tetradecanoyl, iso-C15) in the cytosol. isopentadecanoyl-CDPdiacylglycerol-serine O-phosphatidyltransferase (EC 2.7.8.8), encoded by ACIN5035_RS19155.
- H+ + Phosphatidylserine (13-methyl-tetradecanoyl, iso-C15) -> CO2 + Phosphatidylethanolamine (13-methyl-tetradecanoyl, iso-C15) in the cytosol. isopentadecanoyl-phosphatidylserine decarboxylase (EC 4.1.1.65), encoded by ACIN5035_RS08555.
- Glycerol 3-phosphate + H+ + fa6coa,Iso-C16:0 CoA Isohexadecanoyl-CoA -> 1-isohexadecanoyl-sn-glycerol 3-phosphate (14-methyl-pentadecanoyl, iso-C16) + CoA in the cytosol. isohexadecanoyl-glycerol-3-phosphate O-acyltransferase (EC 2.3.1.15), encoded by ACIN5035_RS19445.
- 1-isohexadecanoyl-sn-glycerol 3-phosphate (14-methyl-pentadecanoyl, iso-C16) + fa6coa,Iso-C16:0 CoA Isohexadecanoyl-CoA -> CoA + H+ + 1,2-diisohexadecanoyl-sn-glycerol 3-phosphate (14-methyl-pentadecanoyl, iso-C16) in the cytosol. isohexadecanoyl-1-acylglycerol-3-phosphate O-acyltransferase (EC 2.3.1.51), encoded by ACIN5035_RS21220 or ACIN5035_RS20905.
- CTP + H+ + 1,2-diisohexadecanoyl-sn-glycerol 3-phosphate (14-methyl-pentadecanoyl, iso-C16) -> CDP-1,2-diisohexadecanoylglycerol (14-methyl-pentadecanoyl, iso-C16) + Diphosphate in the cytosol. isohexadecanoyl-phosphatidate cytidylyltransferase (EC 2.7.7.41), encoded by ACIN5035_RS13865.
- CDP-1,2-diisohexadecanoylglycerol (14-methyl-pentadecanoyl, iso-C16) + Glycerol 3-phosphate -> CMP + H+ + Phosphatidylglycerophosphate (14-methylpentadecanoyl, iso-C16) in the cytosol. isohexadecanoyl-CDPdiacylglycerolsn-glycerol-3-phosphate 3-phosphatidyltransferase (EC 2.7.8.5), encoded by ACIN5035_RS11635.
- H2O + Phosphatidylglycerophosphate (14-methylpentadecanoyl, iso-C16) -> Phosphatidylglycerol (14-methylpentadecanoyl, iso-C16) + phosphate in the cytosol. isohexadecanoyl-Phosphatidylglycerophosphate phosphohydrolase (EC 3.1.3.27), encoded by ACIN5035_RS0103970.
- CDP-1,2-diisohexadecanoylglycerol (14-methyl-pentadecanoyl, iso-C16) + L-serine -> CMP + H+ + Phosphatidylserine (14-methyl-pentadecanoyl, iso-C16) in the cytosol. isohexadecanoyl-CDPdiacylglycerol-serine O-phosphatidyltransferase (EC 2.7.8.8), encoded by ACIN5035_RS19155.
- H+ + Phosphatidylserine (14-methyl-pentadecanoyl, iso-C16) -> CO2 + Phosphatidylethanolamine (14-methyl-pentadecanoyl, iso-C16) in the cytosol. isohexadecanoyl-phosphatidylserine decarboxylase (EC 4.1.1.65), encoded by ACIN5035_RS08555.
- Glycerol 3-phosphate + fa11coa, Iso-C17:0 CoA Isoheptadecanoyl-CoA -> 1-isoheptadecanoyl-sn-glycerol 3-phosphate (15-methyl-hexadecanoyl, iso-C17) + CoA in the cytosol. isoheptadecanoyl-glycerol-3-phosphate O-acyltransferase (EC 2.3.1.15), encoded by ACIN5035_RS19445.
- 1-isoheptadecanoyl-sn-glycerol 3-phosphate (15-methyl-hexadecanoyl, iso-C17) + fa11coa, Iso-C17:0 CoA Isoheptadecanoyl-CoA -> CoA + 1,2-diisoheptadecanoyl-sn-glycerol 3-phosphate (15-methyl-hexadecanoyl, iso-C17) in the cytosol. isoheptadecanoyl-1-acylglycerol-3-phosphate O-acyltransferase (EC 2.3.1.51), encoded by ACIN5035_RS20905 or ACIN5035_RS21220.
- CTP + H+ + 1,2-diisoheptadecanoyl-sn-glycerol 3-phosphate (15-methyl-hexadecanoyl, iso-C17) -> CDP-1,2-diisoheptadecanoylglycerol (15-methyl-hexadecanoyl, iso-C17) + Diphosphate in the cytosol. isoheptadecanoyl-phosphatidate cytidylyltransferase (EC 2.7.7.41), encoded by ACIN5035_RS13865.
- CDP-1,2-diisoheptadecanoylglycerol (15-methyl-hexadecanoyl, iso-C17) + Glycerol 3-phosphate -> CMP + H+ + Phosphatidylglycerophosphate (15-methyl-hexadecanoyl, iso-C17) in the cytosol. isoheptadecanoyl-CDPdiacylglycerolsn-glycerol-3-phosphate 3-phosphatidyltransferase (EC 2.7.8.5), encoded by ACIN5035_RS11635.
- H2O + Phosphatidylglycerophosphate (15-methyl-hexadecanoyl, iso-C17) -> Phosphatidylglycerol (15-methyl-hexadecanoyl, iso-C17) + phosphate in the cytosol. isoheptadecanoyl-Phosphatidylglycerophosphate phosphohydrolase (EC 3.1.3.27), encoded by ACIN5035_RS0103970.
- CDP-1,2-diisoheptadecanoylglycerol (15-methyl-hexadecanoyl, iso-C17) + L-serine -> CMP + H+ + Phosphatidylserine (15-methyl-hexadecanoyl, iso-C17) in the cytosol. isoheptadecanoyl-CDPdiacylglycerol-serine O-phosphatidyltransferase (EC 2.7.8.8), encoded by ACIN5035_RS19155.
- H+ + Phosphatidylserine (15-methyl-hexadecanoyl, iso-C17) -> CO2 + Phosphatidylethanolamine (15-methyl-hexadecanoyl, iso-C17) in the cytosol. isoheptadecanoyl-phosphatidylserine decarboxylase (EC 4.1.1.65), encoded by ACIN5035_RS08555.
- Glycerol 3-phosphate + NAD+ <-> Dihydroxyacetone phosphate + H+ + NADH in the cytosol. Glycerol-3-Phosphate Dehydrogenase (NAD) (EC 1.1.1.94), encoded by ACIN5035_RS06405.
- Dihydroxyacetone phosphate + H2O -> glycerone + phosphate in the cytosol. Alkaline Phosphatase (EC 3.1.3.1), encoded by ACIN5035_RS12385.
- Glycerol 3-phosphate + NADP+ -> Dihydroxyacetone phosphate + H+ + NADPH in the cytosol. glycerol-3-phosphate dehydrogenase (NADP) (EC 1.1.1.94), encoded by ACIN5035_RS06405.
- Glycerol 3-phosphate + Ubiquinone-8 -> Dihydroxyacetone phosphate + Ubiquinol-8 in the cytosol. glycerol-3-phosphate dehydrogenase (ubiquinone-8) (EC 1.1.99.5), encoded by ACIN5035_RS14470.
- Glycerol 3-phosphate + Menaquinone 8 -> Dihydroxyacetone phosphate + Menaquinol 8 in the cytosol. glycerol-3-phosphate dehydrogenase (menaquinone-8) (EC 1.1.99.5), encoded by ACIN5035_RS14470.
- 2-Demethylmenaquinone 8 + Glycerol 3-phosphate -> 2-Demethylmenaquinol 8 + Dihydroxyacetone phosphate in the cytosol. glycerol-3-phosphate dehydrogenase (demethylmenaquinone-8) (EC 1.1.99.5), encoded by ACIN5035_RS14470.
- FAD + Glycerol 3-phosphate -> Dihydroxyacetone phosphate + FADH2 in the cytosol. glycerol 3 phosphate dehydrogenase FAD irreversible, encoded by ACIN5035_RS14470.
- CDP-1,2-ditetradecanoylglycerol + L-serine -> CMP + H+ + phosphatidylserine (ditetradecanoyl, n-C14:0) in the cytosol. Phosphatidylserine syntase (n-C14:0) (EC 2.7.8.8), encoded by ACIN5035_RS19155.
- H+ + phosphatidylserine (ditetradecanoyl, n-C14:0) -> CO2 + phosphatidylethanolamine (ditetradecanoyl, n-C14:0) in the cytosol. Phosphatidylserine decarboxylase (n-C14:0) (EC 4.1.1.65), encoded by ACIN5035_RS08555.
- ATP + CoA + Pimelate -> AMP + Pimeloyl-CoA + Diphosphate in the cytosol. 6-carboxyhexanoate-CoA ligase (EC 6.2.1.14), no gene assigned.
- 1,2-Diacyl-sn-glycerol (didodecanoyl, n-C12:0) + ATP -> ADP + H+ + 1,2-didodecanoyl-sn-glycerol 3-phosphate in the cytosol. diacylglycerol kinase (n-C12:0) (EC 2.7.1.107), encoded by ACIN5035_RS14510.
- 1,2-Diacyl-sn-glycerol (ditetradecanoyl, n-C14:0) + ATP -> ADP + H+ + 1,2-ditetradecanoyl-sn-glycerol 3-phosphate in the cytosol. diacylglycerol kinase (n-C14:0) (EC 2.7.1.107), encoded by ACIN5035_RS14510.
- 1,2-Diacyl-sn-glycerol (ditetradec-7-enoyl, n-C14:1) + ATP -> ADP + H+ + 1,2-ditetradec-7-enoyl-sn-glycerol 3-phosphate in the cytosol. diacylglycerol kinase (n-C14:1) (EC 2.7.1.107), encoded by ACIN5035_RS14510.
- 1,2-Diacyl-sn-glycerol (dihexadecanoyl, n-C16:0) + ATP -> ADP + H+ + 1,2-dihexadecanoyl-sn-glycerol 3-phosphate in the cytosol. diacylglycerol kinase (n-C16:0) (EC 2.7.1.107), encoded by ACIN5035_RS14510.
- 1,2-Diacyl-sn-glycerol (dihexadec-9-enoyl, n-C16:1) + ATP -> ADP + H+ + 1,2-dihexadec-9-enoyl-sn-glycerol 3-phosphate in the cytosol. diacylglycerol kinase (n-C16:1) (EC 2.7.1.107), encoded by ACIN5035_RS14510.
- 1,2-Diacyl-sn-glycerol (dioctadecanoyl, n-C18:0) + ATP -> ADP + H+ + 1,2-dioctadecanoyl-sn-glycerol 3-phosphate in the cytosol. diacylglycerol kinase (n-C18:0) (EC 2.7.1.107), encoded by ACIN5035_RS14510.
- 1,2-Diacyl-sn-glycerol (dioctadec-11-enoyl, n-C18:1) + ATP -> ADP + H+ + 1,2-dioctadec-11-enoyl-sn-glycerol 3-phosphate in the cytosol. diacylglycerol kinase (n-C18:1) (EC 2.7.1.107), encoded by ACIN5035_RS14510.
- sn-Glycero-3-phosphocholine + H2O -> Choline + Glycerol 3-phosphate + H+ in the cytosol. Glycerophosphodiester Phosphodiesterase (Glycerophosphocholine) (EC 3.1.4.2, 3.1.4.46), encoded by ACIN5035_RS21840 or ACIN5035_RS05395 or ACIN5035_RS14520.
- 1,2-Dianteisoheptadecanoyl-sn-glycerol + ATP -> ADP + H+ + 1,2-dianteisoheptadecanoyl-sn-glycerol 3-phosphate (14-methyl-hexadecanoyl, anteiso-C17) in the cytosol. anteisoheptadecanoyl-Diacylglycerol kinase (EC 2.7.1.107), encoded by ACIN5035_RS14510.
- 1,2-Dianteisopentadecanoyl-sn-glycerol + ATP -> ADP + H+ + 1,2-dianteisopentadecanoyl-sn-glycerol 3-phosphate (12-methyl-tetradecanoyl, anteiso-C15) in the cytosol. anteisopentadecanoyl-Diacylglycerol kinase (EC 2.7.1.107), encoded by ACIN5035_RS14510.
- 1,2-Diisoheptadecanoyl-sn-glycerol + ATP -> ADP + H+ + 1,2-diisoheptadecanoyl-sn-glycerol 3-phosphate (15-methyl-hexadecanoyl, iso-C17) in the cytosol. isoheptadecanoyl-Diacylglycerol kinase (EC 2.7.1.107), encoded by ACIN5035_RS14510.
- 1,2-Diisohexadecanoyl-sn-glycerol + ATP -> ADP + H+ + 1,2-diisohexadecanoyl-sn-glycerol 3-phosphate (14-methyl-pentadecanoyl, iso-C16) in the cytosol. isohexadecanoyl-Diacylglycerol kinase (EC 2.7.1.107), encoded by ACIN5035_RS14510.
- 1,2-Diisopentadecanoyl-sn-glycerol + ATP -> ADP + H+ + 1,2-diisopentadecanoyl-sn-glycerol 3-phosphate (13-methyl-tetradecanoyl, iso-C15) in the cytosol. isopentadecanoyl-Diacylglycerol kinase (EC 2.7.1.107), encoded by ACIN5035_RS14510.
- 1,2-Diisotetradecanoyl-sn-glycerol + ATP -> ADP + H+ + 1,2-diisotetradecanoyl-sn-glycerol 3-phosphate (12-methyl-tridecanoyl, iso-C14) in the cytosol. isotetradecanoyl-Diacylglycerol kinase (EC 2.7.1.107), encoded by ACIN5035_RS14510.
- 1-Acyl-sn-glycero-3-phosphoethanolamine (n-C12:0) + H2O -> laurate + sn-Glycero-3-phosphoethanolamine + H+ in the cytosol. Lysophospholipase L1 (2-acylglycerophosphoethanolamine, n-C12:0) (EC 3.1.1.5), encoded by ACIN5035_RS05540 or ACIN5035_RS06655 or ACIN5035_RS13635 or ACIN5035_RS06860.
- sn-Glycero-3-phosphoethanolamine + H2O -> Ethanolamine + Glycerol 3-phosphate + H+ in the cytosol. Glycerophosphodiester phosphodiesterase (Glycerophosphoethanolamine) (EC 3.1.4.46), encoded by ACIN5035_RS21840 or ACIN5035_RS05395 or ACIN5035_RS14520.
- 1-Acyl-sn-glycero-3-phosphoethanolamine (n-C14:0) + H2O -> sn-Glycero-3-phosphoethanolamine + H+ + tetradecanoate (n-C14:0) in the cytosol. Lysophospholipase L1 (2-acylglycerophosphoethanolamine, n-C14:0) (EC 3.1.1.5), encoded by ACIN5035_RS06655 or ACIN5035_RS05540 or ACIN5035_RS13635 or ACIN5035_RS06860.
- 1-Acyl-sn-glycero-3-phosphoethanolamine (n-C14:1) + H2O -> sn-Glycero-3-phosphoethanolamine + H+ + tetradecenoate (n-C14:1) in the cytosol. Lysophospholipase L1 (2-acylglycerophosphoethanolamine, n-C14:1) (EC 3.1.1.5), encoded by ACIN5035_RS13635 or ACIN5035_RS06860 or ACIN5035_RS05540 or ACIN5035_RS06655.
- 1-Acyl-sn-glycero-3-phosphoethanolamine (n-C16:0) + H2O -> sn-Glycero-3-phosphoethanolamine + H+ + Hexadecanoate (n-C16:0) in the cytosol. Lysophospholipase L1 (2-acylglycerophosphoethanolamine, n-C16:0) (EC 3.1.1.5), encoded by ACIN5035_RS05540 or ACIN5035_RS06655 or ACIN5035_RS06860 or ACIN5035_RS13635.
- 1-Acyl-sn-glycero-3-phosphoethanolamine (n-C16:1) + H2O -> sn-Glycero-3-phosphoethanolamine + H+ + Hexadecenoate (n-C16:1) in the cytosol. Lysophospholipase L1 (2-acylglycerophosphoethanolamine, n-C16:1) (EC 3.1.1.5), encoded by ACIN5035_RS05540 or ACIN5035_RS06655 or ACIN5035_RS13635 or ACIN5035_RS06860.
- 1-Acyl-sn-glycero-3-phosphoethanolamine (n-C18:0) + H2O -> sn-Glycero-3-phosphoethanolamine + H+ + octadecanoate (n-C18:0) in the cytosol. Lysophospholipase L1 (2-acylglycerophosphoethanolamine, n-C18:0) (EC 3.1.1.5), encoded by ACIN5035_RS06655 or ACIN5035_RS05540 or ACIN5035_RS13635 or ACIN5035_RS06860.
- 1-Acyl-sn-glycero-3-phosphoethanolamine (n-C18:1) + H2O -> sn-Glycero-3-phosphoethanolamine + H+ + octadecenoate (n-C18:1) in the cytosol. Lysophospholipase L1 (2-acylglycerophosphoethanolamine, n-C18:1) (EC 3.1.1.5), encoded by ACIN5035_RS06655 or ACIN5035_RS05540 or ACIN5035_RS06860 or ACIN5035_RS13635.
- 1-Acyl-sn-glycero-3-phosphoglycerol (n-C12:0) + H2O -> laurate + Glycerophosphoglycerol + H+ in the cytosol. Lysophospholipase L1 (2-acylglycerophosphoglycerol, n-C12:0) (EC 3.1.1.5), encoded by ACIN5035_RS06655 or ACIN5035_RS05540 or ACIN5035_RS06860 or ACIN5035_RS13635.
- Glycerophosphoglycerol + H2O -> Glycerol 3-phosphate + Glycerol + H+ in the cytosol. Glycerophosphodiester phosphodiesterase (Glycerophosphoglycerol) (EC 3.1.4.46), encoded by ACIN5035_RS21840 or ACIN5035_RS14520 or ACIN5035_RS05395.
- 1-Acyl-sn-glycero-3-phosphoglycerol (n-C14:0) + H2O -> Glycerophosphoglycerol + H+ + tetradecanoate (n-C14:0) in the cytosol. Lysophospholipase L1 (2-acylglycerophosphoglycerol, n-C14:0) (EC 3.1.1.5), encoded by ACIN5035_RS05540 or ACIN5035_RS06655 or ACIN5035_RS13635 or ACIN5035_RS06860.
- 1-Acyl-sn-glycero-3-phosphoglycerol (n-C14:1) + H2O -> Glycerophosphoglycerol + H+ + tetradecenoate (n-C14:1) in the cytosol. Lysophospholipase L1 (2-acylglycerophosphoglycerol, n-C14:1) (EC 3.1.1.5), encoded by ACIN5035_RS05540 or ACIN5035_RS06655 or ACIN5035_RS06860 or ACIN5035_RS13635.
- 1-Acyl-sn-glycero-3-phosphoglycerol (n-C16:0) + H2O -> Glycerophosphoglycerol + H+ + Hexadecanoate (n-C16:0) in the cytosol. Lysophospholipase L1 (2-acylglycerophosphoglycerol, n-C16:0) (EC 3.1.1.5), encoded by ACIN5035_RS06860 or ACIN5035_RS13635 or ACIN5035_RS06655 or ACIN5035_RS05540.
- 1-Acyl-sn-glycero-3-phosphoglycerol (n-C16:1) + H2O -> Glycerophosphoglycerol + H+ + Hexadecenoate (n-C16:1) in the cytosol. Lysophospholipase L1 (2-acylglycerophosphoglycerol, n-C16:1) (EC 3.1.1.5), encoded by ACIN5035_RS06860 or ACIN5035_RS13635 or ACIN5035_RS05540 or ACIN5035_RS06655.
- 1-Acyl-sn-glycero-3-phosphoglycerol (n-C18:0) + H2O -> Glycerophosphoglycerol + H+ + octadecanoate (n-C18:0) in the cytosol. Lysophospholipase L1 (2-acylglycerophosphoglycerol, n-C18:0) (EC 3.1.1.5), encoded by ACIN5035_RS05540 or ACIN5035_RS06655 or ACIN5035_RS06860 or ACIN5035_RS13635.
- 1-Acyl-sn-glycero-3-phosphoglycerol (n-C18:1) + H2O -> Glycerophosphoglycerol + H+ + octadecenoate (n-C18:1) in the cytosol. Lysophospholipase L1 (2-acylglycerophosphoglycerol, n-C18:1) (EC 3.1.1.5), encoded by ACIN5035_RS13635 or ACIN5035_RS06860 or ACIN5035_RS06655 or ACIN5035_RS05540.
- 2-dodecanoyl-sn-glycerol 3-phosphate + H2O -> laurate + Glycerol 3-phosphate + 2 H+ in the cytosol. Lysophospholipase L2 (2-acylglycerophosphotidate, n-C12:0) (EC 3.1.1.5), encoded by ACIN5035_RS06655 or ACIN5035_RS05540 or ACIN5035_RS06860 or ACIN5035_RS13635.
- 2-tetradecanoyl-sn-glycerol 3-phosphate + H2O -> Glycerol 3-phosphate + 2 H+ + tetradecanoate (n-C14:0) in the cytosol. Lysophospholipase L2 (2-acylglycerophosphotidate, n-C14:0) (EC 3.1.1.5), encoded by ACIN5035_RS06860 or ACIN5035_RS13635 or ACIN5035_RS05540 or ACIN5035_RS06655.
- 2-tetradec-7-enoyl-sn-glycerol 3-phosphate + H2O -> Glycerol 3-phosphate + 2 H+ + tetradecenoate (n-C14:1) in the cytosol. Lysophospholipase L2 (2-acylglycerophosphotidate, n-C14:1) (EC 3.1.1.5), encoded by ACIN5035_RS13635 or ACIN5035_RS06860 or ACIN5035_RS05540 or ACIN5035_RS06655.
- 2-hexadecanoyl-sn-glycerol 3-phosphate + H2O -> Glycerol 3-phosphate + 2 H+ + Hexadecanoate (n-C16:0) in the cytosol. Lysophospholipase L2 (2-acylglycerophosphotidate, n-C16:0) (EC 3.1.1.5), encoded by ACIN5035_RS06655 or ACIN5035_RS05540 or ACIN5035_RS13635 or ACIN5035_RS06860.
- 2-hexadec-9-enoyl-sn-glycerol 3-phosphate + H2O -> Glycerol 3-phosphate + 2 H+ + Hexadecenoate (n-C16:1) in the cytosol. Lysophospholipase L2 (2-acylglycerophosphotidate, n-C16:1) (EC 3.1.1.5), encoded by ACIN5035_RS13635 or ACIN5035_RS06860 or ACIN5035_RS06655 or ACIN5035_RS05540.
- 2-octadecanoyl-sn-glycerol 3-phosphate + H2O -> Glycerol 3-phosphate + 2 H+ + octadecanoate (n-C18:0) in the cytosol. Lysophospholipase L2 (2-acylglycerophosphotidate, n-C18:0) (EC 3.1.1.5), encoded by ACIN5035_RS05540 or ACIN5035_RS06655 or ACIN5035_RS06860 or ACIN5035_RS13635.
- 2-octadec-11-enoyl-sn-glycerol 3-phosphate + H2O -> Glycerol 3-phosphate + 2 H+ + octadecenoate (n-C18:1) in the cytosol. Lysophospholipase L2 (2-acylglycerophosphotidate, n-C18:1) (EC 3.1.1.5), encoded by ACIN5035_RS13635 or ACIN5035_RS06860 or ACIN5035_RS05540 or ACIN5035_RS06655.
- 2-Acyl-sn-glycero-3-phosphoethanolamine (n-C12:0) + H2O -> laurate + sn-Glycero-3-phosphoethanolamine + H+ in the cytosol. Lysophospholipase L2 (2-acylglycerophosphoethanolamine, n-C12:0) (EC 3.1.1.5), encoded by ACIN5035_RS13635 or ACIN5035_RS06860 or ACIN5035_RS05540 or ACIN5035_RS06655.
- 2-Acyl-sn-glycero-3-phosphoethanolamine (n-C14:0) + H2O -> sn-Glycero-3-phosphoethanolamine + H+ + tetradecanoate (n-C14:0) in the cytosol. Lysophospholipase L2 (2-acylglycerophosphoethanolamine, n-C14:0) (EC 3.1.1.5), encoded by ACIN5035_RS06655 or ACIN5035_RS05540 or ACIN5035_RS13635 or ACIN5035_RS06860.
- 2-Acyl-sn-glycero-3-phosphoethanolamine (n-C14:1) + H2O -> sn-Glycero-3-phosphoethanolamine + H+ + tetradecenoate (n-C14:1) in the cytosol. Lysophospholipase L2 (2-acylglycerophosphoethanolamine, n-C14:1) (EC 3.1.1.5), encoded by ACIN5035_RS13635 or ACIN5035_RS06860 or ACIN5035_RS05540 or ACIN5035_RS06655.
- 2-Acyl-sn-glycero-3-phosphoethanolamine (n-C16:0) + H2O -> sn-Glycero-3-phosphoethanolamine + H+ + Hexadecanoate (n-C16:0) in the cytosol. Lysophospholipase L2 (2-acylglycerophosphoethanolamine, n-C16:0) (EC 3.1.1.5), encoded by ACIN5035_RS06860 or ACIN5035_RS13635 or ACIN5035_RS05540 or ACIN5035_RS06655.
- 2-Acyl-sn-glycero-3-phosphoethanolamine (n-C16:1) + H2O -> sn-Glycero-3-phosphoethanolamine + H+ + Hexadecenoate (n-C16:1) in the cytosol. Lysophospholipase L2 (2-acylglycerophosphoethanolamine, n-C16:1) (EC 3.1.1.5), encoded by ACIN5035_RS05540 or ACIN5035_RS06655 or ACIN5035_RS13635 or ACIN5035_RS06860.
- 2-Acyl-sn-glycero-3-phosphoethanolamine (n-C18:0) + H2O -> sn-Glycero-3-phosphoethanolamine + H+ + octadecanoate (n-C18:0) in the cytosol. Lysophospholipase L2 (2-acylglycerophosphoethanolamine, n-C18:0) (EC 3.1.1.5), encoded by ACIN5035_RS06860 or ACIN5035_RS13635 or ACIN5035_RS06655 or ACIN5035_RS05540.
- 2-Acyl-sn-glycero-3-phosphoethanolamine (n-C18:1) + H2O -> sn-Glycero-3-phosphoethanolamine + H+ + octadecenoate (n-C18:1) in the cytosol. Lysophospholipase L2 (2-acylglycerophosphoethanolamine, n-C18:1) (EC 3.1.1.5), encoded by ACIN5035_RS13635 or ACIN5035_RS06860 or ACIN5035_RS05540 or ACIN5035_RS06655.
- 2-Acyl-sn-glycero-3-phosphoglycerol (n-C12:0) + H2O -> laurate + Glycerophosphoglycerol + H+ in the cytosol. Lysophospholipase L2 (2-acylglycerophosphoglycerol, n-C12:0) (EC 3.1.1.5), encoded by ACIN5035_RS05540 or ACIN5035_RS06655 or ACIN5035_RS06860 or ACIN5035_RS13635.
- 2-Acyl-sn-glycero-3-phosphoglycerol (n-C14:0) + H2O -> Glycerophosphoglycerol + H+ + tetradecanoate (n-C14:0) in the cytosol. Lysophospholipase L2 (2-acylglycerophosphoglycerol, n-C14:0) (EC 3.1.1.5), encoded by ACIN5035_RS05540 or ACIN5035_RS06655 or ACIN5035_RS06860 or ACIN5035_RS13635.
- 2-Acyl-sn-glycero-3-phosphoglycerol (n-C14:1) + H2O -> Glycerophosphoglycerol + H+ + tetradecenoate (n-C14:1) in the cytosol. Lysophospholipase L2 (2-acylglycerophosphoglycerol, n-C14:1) (EC 3.1.1.5), encoded by ACIN5035_RS13635 or ACIN5035_RS06860 or ACIN5035_RS05540 or ACIN5035_RS06655.
- 2-Acyl-sn-glycero-3-phosphoglycerol (n-C16:0) + H2O -> Glycerophosphoglycerol + H+ + Hexadecanoate (n-C16:0) in the cytosol. Lysophospholipase L2 (2-acylglycerophosphoglycerol, n-C16:0) (EC 3.1.1.5), encoded by ACIN5035_RS05540 or ACIN5035_RS06655 or ACIN5035_RS13635 or ACIN5035_RS06860.
- 2-Acyl-sn-glycero-3-phosphoglycerol (n-C16:1) + H2O -> Glycerophosphoglycerol + H+ + Hexadecenoate (n-C16:1) in the cytosol. Lysophospholipase L2 (2-acylglycerophosphoglycerol, n-C16:1) (EC 3.1.1.5), encoded by ACIN5035_RS13635 or ACIN5035_RS06860 or ACIN5035_RS05540 or ACIN5035_RS06655.
- 2-Acyl-sn-glycero-3-phosphoglycerol (n-C18:0) + H2O -> Glycerophosphoglycerol + H+ + octadecanoate (n-C18:0) in the cytosol. Lysophospholipase L2 (2-acylglycerophosphoglycerol, n-C18:0) (EC 3.1.1.5), encoded by ACIN5035_RS05540 or ACIN5035_RS06655 or ACIN5035_RS06860 or ACIN5035_RS13635.
- 2-Acyl-sn-glycero-3-phosphoglycerol (n-C18:1) + H2O -> Glycerophosphoglycerol + H+ + octadecenoate (n-C18:1) in the cytosol. Lysophospholipase L2 (2-acylglycerophosphoglycerol, n-C18:1) (EC 3.1.1.5), encoded by ACIN5035_RS05540 or ACIN5035_RS06655 or ACIN5035_RS06860 or ACIN5035_RS13635.